Nitrogen metabolism in Pseudomonas putida HB3267
Subsystem of AGORA2 Pseudomonas putida HB3267, a genome-scale metabolic model of Pseudomonas putida HB3267, version 2.01. It holds 5 reactions and 3 genes.
Reactions are grouped by the subsystem they have in other AGORA2 strains.

1. nitric oxide dioxygenase, EC 1.14.12.17
   Nicotinamide adenine dinucleotide - reduced + 2 Nitric oxide + 2 O2 → proton + Nicotinamide adenine dinucleotide + 2 Nitrate  (cytoplasm)
   Genes: 1215088.3.906_87.peg

2. nitrate reductase NADH, EC 1.7.1.1
   proton + Nicotinamide adenine dinucleotide - reduced + Nitrate → Water + Nicotinamide adenine dinucleotide + Nitrite  (cytoplasm)
   Genes: 1215088.3.1314_37.peg

3. nitrate reductase NADPH, EC 1.7.1.3
   proton + Nicotinamide adenine dinucleotide phosphate - reduced + Nitrate → Water + Nicotinamide adenine dinucleotide phosphate + Nitrite  (cytoplasm)
   Genes: 1215088.3.1314_37.peg

4. nitric oxide dioxygenase, EC 1.14.12.17
   Nicotinamide adenine dinucleotide phosphate - reduced + 2 Nitric oxide + 2 O2 → proton + Nicotinamide adenine dinucleotide phosphate + 2 Nitrate  (cytoplasm)
   Genes: 1215088.3.906_87.peg

5. Ureidoglycolate hydrolase, EC 3.5.3.19
   Water + 2 proton + (-)-Ureidoglycolate → Carbon dioxide + glyoxylate + 2 Ammonium  (cytoplasm)
   Genes: B479_RS18405